Transport reactions in Homo sapiens (part 3 of 9)
Subsystem of HOP92 (SysBioChalmers/EnzymeConstrained_humanModels), a genome-scale metabolic model of Homo sapiens. It holds 1777 reactions and 349 genes.

340. HMR_5592
   glycine [extracellular] + Na+ [extracellular] + phenylalanine [cytosol] -> glycine [cytosol] + Na+ [cytosol] + phenylalanine [extracellular]
   Genes: SLC7A6 or SLC7A5
   Evidence: PMID 14770309, 14770310

341. HMR_5692
   glycine [cytosol] + Na+ [extracellular] + tyrosine [extracellular] -> glycine [extracellular] + Na+ [cytosol] + tyrosine [cytosol]
   Genes: SLC7A6
   Evidence: PMID 14770309, 14770310

342. HMR_5593
   glycine [extracellular] + Na+ [extracellular] + tyrosine [cytosol] -> glycine [cytosol] + Na+ [cytosol] + tyrosine [extracellular]
   Genes: SLC7A6 or SLC7A5
   Evidence: PMID 14770309, 14770310

343. HMR_5722
   glycine [cytosol] + leucine [extracellular] + Na+ [extracellular] -> glycine [extracellular] + leucine [cytosol] + Na+ [cytosol]
   Genes: SLC7A6
   Evidence: PMID 14770309, 14770310

344. HMR_5595
   glycine [extracellular] + leucine [cytosol] + Na+ [extracellular] -> glycine [cytosol] + leucine [extracellular] + Na+ [cytosol]
   Genes: SLC7A6 or SLC7A5
   Evidence: PMID 14770309, 14770310

345. HMR_5737
   glycine [cytosol] + Na+ [extracellular] + proline [extracellular] -> glycine [extracellular] + Na+ [cytosol] + proline [cytosol]
   Genes: SLC7A6
   Evidence: PMID 14770309, 14770310

346. HMR_5596
   glycine [extracellular] + Na+ [extracellular] + proline [cytosol] -> glycine [cytosol] + Na+ [cytosol] + proline [extracellular]
   Genes: SLC7A6 or SLC7A5
   Evidence: PMID 14770309, 14770310

347. HMR_5767
   glycine [cytosol] + Na+ [extracellular] + valine [extracellular] -> glycine [extracellular] + Na+ [cytosol] + valine [cytosol]
   Genes: SLC7A6
   Evidence: PMID 14770309, 14770310

348. HMR_5598
   glycine [extracellular] + Na+ [extracellular] + valine [cytosol] -> glycine [cytosol] + Na+ [cytosol] + valine [extracellular]
   Genes: SLC7A6 or SLC7A5
   Evidence: PMID 14770309, 14770310

349. HMR_5782
   glycine [cytosol] + Na+ [extracellular] + threonine [extracellular] -> glycine [extracellular] + Na+ [cytosol] + threonine [cytosol]
   Genes: SLC7A6
   Evidence: PMID 14770309, 14770310

350. HMR_5599
   glycine [extracellular] + Na+ [extracellular] + threonine [cytosol] -> glycine [cytosol] + Na+ [cytosol] + threonine [extracellular]
   Genes: SLC7A6 or SLC7A5
   Evidence: PMID 14770309, 14770310

351. HMR_5797
   glycine [cytosol] + homoserine [extracellular] + Na+ [extracellular] -> glycine [extracellular] + homoserine [cytosol] + Na+ [cytosol]
   Genes: SLC7A6
   Evidence: PMID 14770309, 14770310

352. HMR_5600
   glycine [extracellular] + homoserine [cytosol] + Na+ [extracellular] -> glycine [cytosol] + homoserine [extracellular] + Na+ [cytosol]
   Genes: SLC7A6 or SLC7A5
   Evidence: PMID 14770309, 14770310

353. HMR_5812
   glycine [cytosol] + isoleucine [extracellular] + Na+ [extracellular] -> glycine [extracellular] + isoleucine [cytosol] + Na+ [cytosol]
   Genes: SLC7A6
   Evidence: PMID 14770309, 14770310

354. HMR_5601
   glycine [extracellular] + isoleucine [cytosol] + Na+ [extracellular] -> glycine [cytosol] + isoleucine [extracellular] + Na+ [cytosol]
   Genes: SLC7A6 or SLC7A5
   Evidence: PMID 14770309, 14770310

355. Transport of Glycine   via Proton Symport, Reversible, Lysosomal, EC 2.7.1.31
   glycine [lysosome] + H+ [lysosome] <-> glycine [cytosol] + H+ [cytosol]
   Genes: SLC36A1
   Evidence: PMID 11390972, 11959859

356. Hydrolysis of Glycylycine for Uptake
   H2O + Glycyl-Glycine <-> 2 glycine  (cytosol)
   Genes: CNDP2
   Evidence: PMID 6993048, 4919261, 20178671, 12473676

357. Hydrolysis of Glycylsarcosine for Uptake
   H2O + Glycylsarcosine <-> glycine + sarcosine  (cytosol)
   Genes: TPP1
   Evidence: PMID 6746633, 4778946, 7171621, 3293467

358. Hydrolysis of Glycylproline
   H2O + L-Prolinylglycine <-> glycine + proline  (cytosol)
   Genes: PEPD
   Evidence: PMID 15552267

359. Hydrolysis of Glycylleucine, EC 3.4.11.2
   H2O + Glycylleucine <-> glycine + leucine  (cytosol)
   Genes: CNDP2
   Evidence: PMID 4074331, 964683

360. Hydrolysis of Prolylglycine, EC 3.4.13.18
   H2O + Glycylproline <-> glycine + proline  (cytosol)
   Genes: PEPD
   Evidence: PMID 14580160, 2317925, 18340504

361. HMR_5087
   proline [cytosol] -> proline [extracellular]
   Genes: SLC7A2 or SLC7A5 or SLC36A1 or SLC7A1 or SLC43A1 or SLC7A7 or SLC43A2
   Evidence: PMID 12930836, 16288981, 911815, 10049700, 10574970, 11389679, 11557028, 11564694, 12824232, 14574404

362. HMR_5322
   Na+ [extracellular] + proline [extracellular] -> Na+ [cytosol] + proline [cytosol]
   Genes: SLC38A1 or SLC38A2 or SLC38A4
   Evidence: PMID 12845534, 10823827, 11452978, 15632147

363. HMR_5506
   proline [cytosol] + serine [extracellular] <-> proline [extracellular] + serine [cytosol]
   Genes: SLC7A5
   Evidence: PMID 14770309, 14770310

364. HMR_5517
   methionine [cytosol] + proline [extracellular] <-> methionine [extracellular] + proline [cytosol]
   Genes: SLC7A5
   Evidence: PMID 14770309, 14770310

365. HMR_5324
   methionine [extracellular] + Na+ [extracellular] -> methionine [cytosol] + Na+ [cytosol]
   Genes: SLC38A1 or SLC38A2 or SLC38A4 or SLC22A5
   Evidence: PMID 12845534

366. HMR_5073
   methionine [cytosol] -> methionine [extracellular]
   Genes: SLC7A2 or SLC7A5 or SLC36A1 or SLC7A1 or SLC43A1 or SLC7A7 or SLC43A2
   Evidence: PMID 12930836, 16288981, 911815, 10049700, 10574970, 11389679, 11557028, 11564694, 12824232, 14574404

367. HMR_5500
   methionine [cytosol] + serine [extracellular] <-> methionine [extracellular] + serine [cytosol]
   Genes: SLC7A5
   Evidence: PMID 14770309, 14770310

368. HMR_5512
   methionine [cytosol] + tryptophan [extracellular] <-> methionine [extracellular] + tryptophan [cytosol]
   Genes: SLC7A5
   Evidence: PMID 14770309, 14770310

369. HMR_5513
   methionine [cytosol] + phenylalanine [extracellular] <-> methionine [extracellular] + phenylalanine [cytosol]
   Genes: SLC7A5
   Evidence: PMID 14770309, 14770310

370. HMR_5514
   methionine [cytosol] + tyrosine [extracellular] <-> methionine [extracellular] + tyrosine [cytosol]
   Genes: SLC7A5
   Evidence: PMID 14770309, 14770310

371. HMR_5516
   leucine [cytosol] + methionine [extracellular] <-> leucine [extracellular] + methionine [cytosol]
   Genes: SLC7A5 and SLC3A2
   Evidence: PMID 14770309, 14770310

372. HMR_5085
   leucine [cytosol] <-> leucine [extracellular]
   Genes: SLC7A2 or SLC7A5 or SLC36A1 or SLC7A1 or SLC43A1 or SLC7A7 or SLC43A2
   Evidence: PMID 12930836, 16288981, 911815, 10049700, 10574970, 11389679, 11557028, 11564694, 12824232, 14574404

373. HMR_5315
   leucine [extracellular] + Na+ [extracellular] -> leucine [cytosol] + Na+ [cytosol]
   Genes: SLC7A2 or SLC38A1 or SLC38A2 or SLC38A4 or SLC7A1 or SLC3A2
   Evidence: PMID 12930836, 17322374

374. HMR_5505
   leucine [cytosol] + serine [extracellular] <-> leucine [extracellular] + serine [cytosol]
   Genes: SLC7A5
   Evidence: PMID 14770309, 14770310

375. HMR_5526
   leucine [cytosol] + tryptophan [extracellular] <-> leucine [extracellular] + tryptophan [cytosol]
   Genes: SLC7A5
   Evidence: PMID 14770309, 14770310

376. HMR_5535
   leucine [cytosol] + phenylalanine [extracellular] <-> leucine [extracellular] + phenylalanine [cytosol]
   Genes: SLC7A5 or ABCA1
   Evidence: PMID 14770309, 14770310

377. HMR_5543
   leucine [cytosol] + tyrosine [extracellular] <-> leucine [extracellular] + tyrosine [cytosol]
   Genes: SLC7A5
   Evidence: PMID 14770309, 14770310

378. HMR_5557
   leucine [cytosol] + proline [extracellular] <-> leucine [extracellular] + proline [cytosol]
   Genes: SLC7A5
   Evidence: PMID 14770309, 14770310

379. HMR_5559
   leucine [cytosol] + valine [extracellular] <-> leucine [extracellular] + valine [cytosol]
   Genes: SLC7A5
   Evidence: PMID 14770309, 14770310

380. HMR_5560
   leucine [cytosol] + threonine [extracellular] <-> leucine [extracellular] + threonine [cytosol]
   Genes: SLC7A5
   Evidence: PMID 14770309, 14770310

381. HMR_5561
   homoserine [cytosol] + leucine [extracellular] <-> homoserine [extracellular] + leucine [cytosol]
   Genes: SLC7A5
   Evidence: PMID 14770309, 14770310

382. HMR_5441
   homoserine [cytosol] <-> homoserine [extracellular]
   Genes: SLC43A1
   Evidence: PMID 12930836, 16288981, 911815, 10049700, 10574970, 11389679, 11557028, 11564694, 12824232, 14574404

383. HMR_5510
   homoserine [cytosol] + serine [extracellular] <-> homoserine [extracellular] + serine [cytosol]
   Genes: SLC7A5
   Evidence: PMID 14770309, 14770310

384. HMR_5521
   homoserine [cytosol] + methionine [extracellular] <-> homoserine [extracellular] + methionine [cytosol]
   Genes: SLC7A5
   Evidence: PMID 14770309, 14770310

385. HMR_5531
   homoserine [cytosol] + tryptophan [extracellular] <-> homoserine [extracellular] + tryptophan [cytosol]
   Genes: SLC7A5 or ABCA1
   Evidence: PMID 14770309, 14770310

386. HMR_5540
   homoserine [cytosol] + phenylalanine [extracellular] <-> homoserine [extracellular] + phenylalanine [cytosol]
   Genes: SLC7A5 or ABCA1
   Evidence: PMID 14770309, 14770310

387. HMR_5548
   homoserine [cytosol] + tyrosine [extracellular] <-> homoserine [extracellular] + tyrosine [cytosol]
   Genes: SLC7A5
   Evidence: PMID 14770309, 14770310

388. HMR_5566
   homoserine [cytosol] + proline [extracellular] <-> homoserine [extracellular] + proline [cytosol]
   Genes: SLC7A5
   Evidence: PMID 14770309, 14770310

389. HMR_5573
   homoserine [cytosol] + valine [extracellular] <-> homoserine [extracellular] + valine [cytosol]
   Genes: SLC7A5
   Evidence: PMID 14770309, 14770310

390. HMR_5575
   homoserine [cytosol] + threonine [extracellular] <-> homoserine [extracellular] + threonine [cytosol]
   Genes: SLC7A5
   Evidence: PMID 14770309, 14770310

391. HMR_5577
   homoserine [cytosol] + isoleucine [extracellular] <-> homoserine [extracellular] + isoleucine [cytosol]
   Genes: SLC7A5
   Evidence: PMID 14770309, 14770310

392. HMR_5799
   glutamine [cytosol] + homoserine [extracellular] + Na+ [extracellular] -> glutamine [extracellular] + homoserine [cytosol] + Na+ [cytosol]
   Genes: SLC7A6
   Evidence: PMID 14770309, 14770310

393. HMR_5625
   glutamine [extracellular] + leucine [cytosol] + Na+ [extracellular] -> glutamine [cytosol] + leucine [extracellular] + Na+ [cytosol]
   Genes: SLC7A6 or SLC7A5
   Evidence: PMID 14770309, 14770310

394. HMR_5724
   glutamine [cytosol] + leucine [extracellular] + Na+ [extracellular] -> glutamine [extracellular] + leucine [cytosol] + Na+ [cytosol]
   Genes: SLC7A6
   Evidence: PMID 14770309, 14770310

395. HMR_5626
   glutamine [extracellular] + Na+ [extracellular] + proline [cytosol] -> glutamine [cytosol] + Na+ [cytosol] + proline [extracellular]
   Genes: SLC7A6 or SLC7A5
   Evidence: PMID 14770309, 14770310

396. HMR_5739
   glutamine [cytosol] + Na+ [extracellular] + proline [extracellular] -> glutamine [extracellular] + Na+ [cytosol] + proline [cytosol]
   Genes: SLC7A6
   Evidence: PMID 14770309, 14770310

397. HMR_5628
   glutamine [extracellular] + Na+ [extracellular] + valine [cytosol] -> glutamine [cytosol] + Na+ [cytosol] + valine [extracellular]
   Genes: SLC7A6 or SLC7A5
   Evidence: PMID 14770309, 14770310

398. HMR_5769
   glutamine [cytosol] + Na+ [extracellular] + valine [extracellular] -> glutamine [extracellular] + Na+ [cytosol] + valine [cytosol]
   Genes: SLC7A6
   Evidence: PMID 14770309, 14770310

399. HMR_5629
   glutamine [extracellular] + Na+ [extracellular] + threonine [cytosol] -> glutamine [cytosol] + Na+ [cytosol] + threonine [extracellular]
   Genes: SLC7A6 or SLC1A5
   Evidence: PMID 14770309, 14770310

400. HMR_5784
   glutamine [cytosol] + Na+ [extracellular] + threonine [extracellular] -> glutamine [extracellular] + Na+ [cytosol] + threonine [cytosol]
   Genes: SLC7A6 or SLC1A5
   Evidence: PMID 14770309, 14770310

401. HMR_5630
   glutamine [extracellular] + homoserine [cytosol] + Na+ [extracellular] -> glutamine [cytosol] + homoserine [extracellular] + Na+ [cytosol]
   Genes: SLC7A6 or SLC7A5
   Evidence: PMID 14770309, 14770310

402. HMR_5814
   glutamine [cytosol] + isoleucine [extracellular] + Na+ [extracellular] -> glutamine [extracellular] + isoleucine [cytosol] + Na+ [cytosol]
   Genes: SLC7A6
   Evidence: PMID 14770309, 14770310

403. HMR_5631
   glutamine [extracellular] + isoleucine [cytosol] + Na+ [extracellular] -> glutamine [cytosol] + isoleucine [extracellular] + Na+ [cytosol]
   Genes: SLC7A6 or SLC7A5
   Evidence: PMID 14770309, 14770310

404. HMR_5092
   isoleucine [cytosol] <-> isoleucine [extracellular]
   Genes: SLC7A2 or SLC7A5 or SLC36A1 or SLC7A1 or SLC43A1 or SLC7A7 or SLC43A2
   Evidence: PMID 12930836, 16288981, 911815, 10049700, 10574970, 11389679, 11557028, 11564694, 12824232, 14574404

405. HMR_5511
   isoleucine [cytosol] + serine [extracellular] <-> isoleucine [extracellular] + serine [cytosol]
   Genes: SLC7A5
   Evidence: PMID 14770309, 14770310

406. HMR_5522
   isoleucine [cytosol] + methionine [extracellular] <-> isoleucine [extracellular] + methionine [cytosol]
   Genes: SLC7A5
   Evidence: PMID 14770309, 14770310

407. HMR_5532
   isoleucine [cytosol] + tryptophan [extracellular] <-> isoleucine [extracellular] + tryptophan [cytosol]
   Genes: SLC7A5 or ABCA1
   Evidence: PMID 14770309, 14770310

408. HMR_5541
   isoleucine [cytosol] + phenylalanine [extracellular] <-> isoleucine [extracellular] + phenylalanine [cytosol]
   Genes: SLC7A5 or ABCA1
   Evidence: PMID 14770309, 14770310

409. HMR_5549
   isoleucine [cytosol] + tyrosine [extracellular] <-> isoleucine [extracellular] + tyrosine [cytosol]
   Genes: SLC7A5
   Evidence: PMID 14770309, 14770310

410. HMR_5562
   isoleucine [cytosol] + leucine [extracellular] <-> isoleucine [extracellular] + leucine [cytosol]
   Genes: SLC7A5
   Evidence: PMID 14770309, 14770310

411. HMR_5567
   isoleucine [cytosol] + proline [extracellular] <-> isoleucine [extracellular] + proline [cytosol]
   Genes: SLC7A5
   Evidence: PMID 14770309, 14770310

412. HMR_5574
   isoleucine [cytosol] + valine [extracellular] <-> isoleucine [extracellular] + valine [cytosol]
   Genes: SLC7A5
   Evidence: PMID 14770309, 14770310

413. HMR_5576
   isoleucine [cytosol] + threonine [extracellular] <-> isoleucine [extracellular] + threonine [cytosol]
   Genes: SLC7A5
   Evidence: PMID 14770309, 14770310

414. HMR_5815
   isoleucine [extracellular] + Na+ [extracellular] + serine [cytosol] -> isoleucine [cytosol] + Na+ [cytosol] + serine [extracellular]
   Genes: SLC7A6
   Evidence: PMID 14770309, 14770310

415. HMR_5646
   isoleucine [cytosol] + Na+ [extracellular] + serine [extracellular] -> isoleucine [extracellular] + Na+ [cytosol] + serine [cytosol]
   Genes: SLC7A6 or SLC7A5
   Evidence: PMID 14770309, 14770310

416. HMR_5816
   isoleucine [extracellular] + methionine [cytosol] + Na+ [extracellular] -> isoleucine [cytosol] + methionine [extracellular] + Na+ [cytosol]
   Genes: SLC7A6
   Evidence: PMID 14770309, 14770310

417. HMR_5661
   isoleucine [cytosol] + methionine [extracellular] + Na+ [extracellular] -> isoleucine [extracellular] + methionine [cytosol] + Na+ [cytosol]
   Genes: SLC7A6 or SLC7A5
   Evidence: PMID 14770309, 14770310

418. HMR_5817
   isoleucine [extracellular] + Na+ [extracellular] + tryptophan [cytosol] -> isoleucine [cytosol] + Na+ [cytosol] + tryptophan [extracellular]
   Genes: SLC7A6
   Evidence: PMID 14770309, 14770310

419. HMR_5676
   isoleucine [cytosol] + Na+ [extracellular] + tryptophan [extracellular] -> isoleucine [extracellular] + Na+ [cytosol] + tryptophan [cytosol]
   Genes: SLC7A6 or SLC7A5
   Evidence: PMID 14770309, 14770310

420. HMR_5818
   isoleucine [extracellular] + Na+ [extracellular] + phenylalanine [cytosol] -> isoleucine [cytosol] + Na+ [cytosol] + phenylalanine [extracellular]
   Genes: SLC7A6
   Evidence: PMID 14770309, 14770310

421. HMR_5691
   isoleucine [cytosol] + Na+ [extracellular] + phenylalanine [extracellular] -> isoleucine [extracellular] + Na+ [cytosol] + phenylalanine [cytosol]
   Genes: SLC7A6
   Evidence: PMID 14770309, 14770310

422. HMR_5819
   isoleucine [extracellular] + Na+ [extracellular] + tyrosine [cytosol] -> isoleucine [cytosol] + Na+ [cytosol] + tyrosine [extracellular]
   Genes: SLC7A6
   Evidence: PMID 14770309, 14770310

423. HMR_5706
   isoleucine [cytosol] + Na+ [extracellular] + tyrosine [extracellular] -> isoleucine [extracellular] + Na+ [cytosol] + tyrosine [cytosol]
   Genes: SLC7A6
   Evidence: PMID 14770309, 14770310

424. HMR_5821
   isoleucine [extracellular] + leucine [cytosol] + Na+ [extracellular] -> isoleucine [cytosol] + leucine [extracellular] + Na+ [cytosol]
   Genes: SLC7A6
   Evidence: PMID 14770309, 14770310

425. HMR_5736
   isoleucine [cytosol] + leucine [extracellular] + Na+ [extracellular] -> isoleucine [extracellular] + leucine [cytosol] + Na+ [cytosol]
   Genes: SLC7A6
   Evidence: PMID 14770309, 14770310

426. HMR_5822
   isoleucine [extracellular] + Na+ [extracellular] + proline [cytosol] -> isoleucine [cytosol] + Na+ [cytosol] + proline [extracellular]
   Genes: SLC7A6
   Evidence: PMID 14770309, 14770310

427. HMR_5751
   isoleucine [cytosol] + Na+ [extracellular] + proline [extracellular] -> isoleucine [extracellular] + Na+ [cytosol] + proline [cytosol]
   Genes: SLC7A6
   Evidence: PMID 14770309, 14770310

428. HMR_5824
   isoleucine [extracellular] + Na+ [extracellular] + valine [cytosol] -> isoleucine [cytosol] + Na+ [cytosol] + valine [extracellular]
   Genes: SLC7A6
   Evidence: PMID 14770309, 14770310

429. HMR_5781
   isoleucine [cytosol] + Na+ [extracellular] + valine [extracellular] -> isoleucine [extracellular] + Na+ [cytosol] + valine [cytosol]
   Genes: SLC7A6
   Evidence: PMID 14770309, 14770310

430. HMR_5825
   isoleucine [extracellular] + Na+ [extracellular] + threonine [cytosol] -> isoleucine [cytosol] + Na+ [cytosol] + threonine [extracellular]
   Genes: SLC7A6
   Evidence: PMID 14770309, 14770310

431. HMR_5796
   isoleucine [cytosol] + Na+ [extracellular] + threonine [extracellular] -> isoleucine [extracellular] + Na+ [cytosol] + threonine [cytosol]
   Genes: SLC7A6
   Evidence: PMID 14770309, 14770310

432. HMR_5826
   homoserine [cytosol] + isoleucine [extracellular] + Na+ [extracellular] -> homoserine [extracellular] + isoleucine [cytosol] + Na+ [cytosol]
   Genes: SLC7A6
   Evidence: PMID 14770309, 14770310

433. HMR_5800
   homoserine [extracellular] + Na+ [extracellular] + serine [cytosol] -> homoserine [cytosol] + Na+ [cytosol] + serine [extracellular]
   Genes: SLC7A6
   Evidence: PMID 14770309, 14770310

434. HMR_5645
   homoserine [cytosol] + Na+ [extracellular] + serine [extracellular] -> homoserine [extracellular] + Na+ [cytosol] + serine [cytosol]
   Genes: SLC7A6 or SLC7A5
   Evidence: PMID 14770309, 14770310

435. HMR_5801
   homoserine [extracellular] + methionine [cytosol] + Na+ [extracellular] -> homoserine [cytosol] + methionine [extracellular] + Na+ [cytosol]
   Genes: SLC7A6
   Evidence: PMID 14770309, 14770310

436. HMR_5660
   homoserine [cytosol] + methionine [extracellular] + Na+ [extracellular] -> homoserine [extracellular] + methionine [cytosol] + Na+ [cytosol]
   Genes: SLC7A6 or SLC7A5
   Evidence: PMID 14770309, 14770310

437. HMR_5802
   homoserine [extracellular] + Na+ [extracellular] + tryptophan [cytosol] -> homoserine [cytosol] + Na+ [cytosol] + tryptophan [extracellular]
   Genes: SLC7A6
   Evidence: PMID 14770309, 14770310

438. HMR_5675
   homoserine [cytosol] + Na+ [extracellular] + tryptophan [extracellular] -> homoserine [extracellular] + Na+ [cytosol] + tryptophan [cytosol]
   Genes: SLC7A6 or SLC7A5
   Evidence: PMID 14770309, 14770310

439. HMR_5803
   homoserine [extracellular] + Na+ [extracellular] + phenylalanine [cytosol] -> homoserine [cytosol] + Na+ [cytosol] + phenylalanine [extracellular]
   Genes: SLC7A6
   Evidence: PMID 14770309, 14770310

440. HMR_5690
   homoserine [cytosol] + Na+ [extracellular] + phenylalanine [extracellular] -> homoserine [extracellular] + Na+ [cytosol] + phenylalanine [cytosol]
   Genes: SLC7A6
   Evidence: PMID 14770309, 14770310

441. HMR_5804
   homoserine [extracellular] + Na+ [extracellular] + tyrosine [cytosol] -> homoserine [cytosol] + Na+ [cytosol] + tyrosine [extracellular]
   Genes: SLC7A6
   Evidence: PMID 14770309, 14770310

442. HMR_5705
   homoserine [cytosol] + Na+ [extracellular] + tyrosine [extracellular] -> homoserine [extracellular] + Na+ [cytosol] + tyrosine [cytosol]
   Genes: SLC7A6
   Evidence: PMID 14770309, 14770310

443. HMR_5806
   homoserine [extracellular] + leucine [cytosol] + Na+ [extracellular] -> homoserine [cytosol] + leucine [extracellular] + Na+ [cytosol]
   Genes: SLC7A6
   Evidence: PMID 14770309, 14770310

444. HMR_5735
   homoserine [cytosol] + leucine [extracellular] + Na+ [extracellular] -> homoserine [extracellular] + leucine [cytosol] + Na+ [cytosol]
   Genes: SLC7A6
   Evidence: PMID 14770309, 14770310

445. HMR_5807
   homoserine [extracellular] + Na+ [extracellular] + proline [cytosol] -> homoserine [cytosol] + Na+ [cytosol] + proline [extracellular]
   Genes: SLC7A6
   Evidence: PMID 14770309, 14770310

446. HMR_5750
   homoserine [cytosol] + Na+ [extracellular] + proline [extracellular] -> homoserine [extracellular] + Na+ [cytosol] + proline [cytosol]
   Genes: SLC7A6
   Evidence: PMID 14770309, 14770310

447. HMR_5809
   homoserine [extracellular] + Na+ [extracellular] + valine [cytosol] -> homoserine [cytosol] + Na+ [cytosol] + valine [extracellular]
   Genes: SLC7A6
   Evidence: PMID 14770309, 14770310

448. HMR_5780
   homoserine [cytosol] + Na+ [extracellular] + valine [extracellular] -> homoserine [extracellular] + Na+ [cytosol] + valine [cytosol]
   Genes: SLC7A6
   Evidence: PMID 14770309, 14770310

449. HMR_5810
   homoserine [extracellular] + Na+ [extracellular] + threonine [cytosol] -> homoserine [cytosol] + Na+ [cytosol] + threonine [extracellular]
   Genes: SLC7A6
   Evidence: PMID 14770309, 14770310

450. HMR_5795
   homoserine [cytosol] + Na+ [extracellular] + threonine [extracellular] -> homoserine [extracellular] + Na+ [cytosol] + threonine [cytosol]
   Genes: SLC7A6
   Evidence: PMID 14770309, 14770310

451. HMR_5811
   homoserine [extracellular] + isoleucine [cytosol] + Na+ [extracellular] -> homoserine [cytosol] + isoleucine [extracellular] + Na+ [cytosol]
   Genes: SLC7A6
   Evidence: PMID 14770309, 14770310

452. HMR_5902
   isoleucine [extracellular] + lysine [cytosol] + Na+ [extracellular] -> isoleucine [cytosol] + lysine [extracellular] + Na+ [cytosol]
   Genes: SLC7A6
   Evidence: PMID 14770309, 14770310

453. HMR_8917
   lysine [extracellular] + Na+ [extracellular] -> lysine [cytosol] + Na+ [cytosol]
   Genes: SLC22A5

454. HMR_5837
   glutamine [extracellular] + lysine [cytosol] + Na+ [extracellular] -> glutamine [cytosol] + lysine [extracellular] + Na+ [cytosol]
   Genes: SLC7A6
   Evidence: PMID 14770309, 14770310

455. HMR_9596
   chloride [extracellular] + lysine [extracellular] + 2 Na+ [extracellular] -> chloride [cytosol] + lysine [cytosol] + 2 Na+ [cytosol]
   Genes: SLC6A9

456. HMR_5842
   lysine [cytosol] + Na+ [extracellular] + serine [extracellular] -> lysine [extracellular] + Na+ [cytosol] + serine [cytosol]
   Genes: SLC7A6 or SLC7A7
   Evidence: PMID 14770309, 14770310

457. HMR_5501
   serine [cytosol] + tryptophan [extracellular] <-> serine [extracellular] + tryptophan [cytosol]
   Genes: SLC7A5
   Evidence: PMID 14770309, 14770310

458. HMR_5079
   serine [extracellular] -> serine [cytosol]
   Genes: SLC7A2 or SLC7A5 or SLC36A1 or SLC7A1 or SLC43A1 or SLC7A7 or SLC43A2
   Evidence: PMID 12930836, 16288981, 911815, 10049700, 10574970, 11389679, 11557028, 11564694, 12824232, 14574404

459. HMR_5502
   phenylalanine [cytosol] + serine [extracellular] <-> phenylalanine [extracellular] + serine [cytosol]
   Genes: SLC7A5
   Evidence: PMID 14770309, 14770310

460. HMR_5082
   phenylalanine [cytosol] <-> phenylalanine [extracellular]
   Genes: SLC7A2 or SLC7A5 or SLC36A1 or SLC7A1 or SLC43A1 or SLC7A7 or SLC43A2
   Evidence: PMID 12930836, 16288981, 911815, 10049700, 10574970, 11389679, 11557028, 11564694, 12824232, 14574404

461. HMR_5319
   Na+ [extracellular] + phenylalanine [extracellular] -> Na+ [cytosol] + phenylalanine [cytosol]
   Genes: SLC7A2 or SLC38A1 or SLC38A2 or SLC38A4 or SLC7A1

462. HMR_5523
   phenylalanine [cytosol] + tryptophan [extracellular] <-> phenylalanine [extracellular] + tryptophan [cytosol]
   Genes: SLC7A5
   Evidence: PMID 14770309, 14770310

463. HMR_5533
   phenylalanine [cytosol] + tyrosine [extracellular] <-> phenylalanine [extracellular] + tyrosine [cytosol]
   Genes: SLC7A5 or ABCA1
   Evidence: PMID 14770309, 14770310

464. HMR_5536
   phenylalanine [cytosol] + proline [extracellular] <-> phenylalanine [extracellular] + proline [cytosol]
   Genes: SLC7A5 or ABCA1
   Evidence: PMID 14770309, 14770310

465. HMR_5538
   phenylalanine [cytosol] + valine [extracellular] <-> phenylalanine [extracellular] + valine [cytosol]
   Genes: SLC7A5 or ABCA1
   Evidence: PMID 14770309, 14770310

466. HMR_5539
   phenylalanine [cytosol] + threonine [extracellular] <-> phenylalanine [extracellular] + threonine [cytosol]
   Genes: SLC7A5 or ABCA1
   Evidence: PMID 14770309, 14770310

467. HMR_5680
   Na+ [extracellular] + phenylalanine [extracellular] + serine [cytosol] -> Na+ [cytosol] + phenylalanine [cytosol] + serine [extracellular]
   Genes: SLC7A6
   Evidence: PMID 14770309, 14770310

468. HMR_5637
   Na+ [extracellular] + phenylalanine [cytosol] + serine [extracellular] -> Na+ [cytosol] + phenylalanine [extracellular] + serine [cytosol]
   Genes: SLC7A6 or SLC7A5
   Evidence: PMID 14770309, 14770310

469. HMR_5681
   methionine [cytosol] + Na+ [extracellular] + phenylalanine [extracellular] -> methionine [extracellular] + Na+ [cytosol] + phenylalanine [cytosol]
   Genes: SLC7A6
   Evidence: PMID 14770309, 14770310

470. HMR_5519
   methionine [cytosol] + valine [extracellular] <-> methionine [extracellular] + valine [cytosol]
   Genes: SLC7A5
   Evidence: PMID 14770309, 14770310

471. HMR_5520
   methionine [cytosol] + threonine [extracellular] <-> methionine [extracellular] + threonine [cytosol]
   Genes: SLC7A5
   Evidence: PMID 14770309, 14770310

472. HMR_5650
   methionine [extracellular] + Na+ [extracellular] + serine [cytosol] -> methionine [cytosol] + Na+ [cytosol] + serine [extracellular]
   Genes: SLC7A6 or SLC7A5
   Evidence: PMID 14770309, 14770310

473. HMR_5635
   methionine [cytosol] + Na+ [extracellular] + serine [extracellular] -> methionine [extracellular] + Na+ [cytosol] + serine [cytosol]
   Genes: SLC7A6 or SLC7A5
   Evidence: PMID 14770309, 14770310

474. HMR_5651
   methionine [extracellular] + Na+ [extracellular] + tryptophan [cytosol] -> methionine [cytosol] + Na+ [cytosol] + tryptophan [extracellular]
   Genes: SLC7A6 or SLC7A5
   Evidence: PMID 14770309, 14770310

475. HMR_5666
   methionine [cytosol] + Na+ [extracellular] + tryptophan [extracellular] -> methionine [extracellular] + Na+ [cytosol] + tryptophan [cytosol]
   Genes: SLC7A6 or SLC7A5
   Evidence: PMID 14770309, 14770310

476. HMR_5652
   methionine [extracellular] + Na+ [extracellular] + phenylalanine [cytosol] -> methionine [cytosol] + Na+ [cytosol] + phenylalanine [extracellular]
   Genes: SLC7A6 or SLC7A5
   Evidence: PMID 14770309, 14770310

477. HMR_5696
   methionine [cytosol] + Na+ [extracellular] + tyrosine [extracellular] -> methionine [extracellular] + Na+ [cytosol] + tyrosine [cytosol]
   Genes: SLC7A6
   Evidence: PMID 14770309, 14770310

478. HMR_5653
   methionine [extracellular] + Na+ [extracellular] + tyrosine [cytosol] -> methionine [cytosol] + Na+ [cytosol] + tyrosine [extracellular]
   Genes: SLC7A6 or SLC7A5
   Evidence: PMID 14770309, 14770310

479. HMR_5726
   leucine [extracellular] + methionine [cytosol] + Na+ [extracellular] -> leucine [cytosol] + methionine [extracellular] + Na+ [cytosol]
   Genes: SLC7A6
   Evidence: PMID 14770309, 14770310

480. HMR_5640
   leucine [cytosol] + Na+ [extracellular] + serine [extracellular] -> leucine [extracellular] + Na+ [cytosol] + serine [cytosol]
   Genes: SLC7A6 or SLC7A5
   Evidence: PMID 14770309, 14770310

481. HMR_5725
   leucine [extracellular] + Na+ [extracellular] + serine [cytosol] -> leucine [cytosol] + Na+ [cytosol] + serine [extracellular]
   Genes: SLC7A6
   Evidence: PMID 14770309, 14770310

482. HMR_5655
   leucine [cytosol] + methionine [extracellular] + Na+ [extracellular] -> leucine [extracellular] + methionine [cytosol] + Na+ [cytosol]
   Genes: SLC7A6 or SLC7A5
   Evidence: PMID 14770309, 14770310

483. HMR_5727
   leucine [extracellular] + Na+ [extracellular] + tryptophan [cytosol] -> leucine [cytosol] + Na+ [cytosol] + tryptophan [extracellular]
   Genes: SLC7A6
   Evidence: PMID 14770309, 14770310

484. HMR_5670
   leucine [cytosol] + Na+ [extracellular] + tryptophan [extracellular] -> leucine [extracellular] + Na+ [cytosol] + tryptophan [cytosol]
   Genes: SLC7A6 or SLC7A5
   Evidence: PMID 14770309, 14770310

485. HMR_5728
   leucine [extracellular] + Na+ [extracellular] + phenylalanine [cytosol] -> leucine [cytosol] + Na+ [cytosol] + phenylalanine [extracellular]
   Genes: SLC7A6
   Evidence: PMID 14770309, 14770310

486. HMR_5685
   leucine [cytosol] + Na+ [extracellular] + phenylalanine [extracellular] -> leucine [extracellular] + Na+ [cytosol] + phenylalanine [cytosol]
   Genes: SLC7A6
   Evidence: PMID 14770309, 14770310

487. HMR_5729
   leucine [extracellular] + Na+ [extracellular] + tyrosine [cytosol] -> leucine [cytosol] + Na+ [cytosol] + tyrosine [extracellular]
   Genes: SLC7A6
   Evidence: PMID 14770309, 14770310

488. HMR_5700
   leucine [cytosol] + Na+ [extracellular] + tyrosine [extracellular] -> leucine [extracellular] + Na+ [cytosol] + tyrosine [cytosol]
   Genes: SLC7A6
   Evidence: PMID 14770309, 14770310

489. HMR_5731
   leucine [extracellular] + Na+ [extracellular] + proline [cytosol] -> leucine [cytosol] + Na+ [cytosol] + proline [extracellular]
   Genes: SLC7A6
   Evidence: PMID 14770309, 14770310

490. HMR_5746
   leucine [cytosol] + Na+ [extracellular] + proline [extracellular] -> leucine [extracellular] + Na+ [cytosol] + proline [cytosol]
   Genes: SLC7A6
   Evidence: PMID 14770309, 14770310

491. HMR_5733
   leucine [extracellular] + Na+ [extracellular] + valine [cytosol] -> leucine [cytosol] + Na+ [cytosol] + valine [extracellular]
   Genes: SLC7A6
   Evidence: PMID 14770309, 14770310

492. HMR_5776
   leucine [cytosol] + Na+ [extracellular] + valine [extracellular] -> leucine [extracellular] + Na+ [cytosol] + valine [cytosol]
   Genes: SLC7A6
   Evidence: PMID 14770309, 14770310

493. HMR_5734
   leucine [extracellular] + Na+ [extracellular] + threonine [cytosol] -> leucine [cytosol] + Na+ [cytosol] + threonine [extracellular]
   Genes: SLC7A6
   Evidence: PMID 14770309, 14770310

494. HMR_5791
   leucine [cytosol] + Na+ [extracellular] + threonine [extracellular] -> leucine [extracellular] + Na+ [cytosol] + threonine [cytosol]
   Genes: SLC7A6
   Evidence: PMID 14770309, 14770310

495. HMR_5872
   leucine [extracellular] + lysine [cytosol] + Na+ [extracellular] -> leucine [cytosol] + lysine [extracellular] + Na+ [cytosol]
   Genes: SLC7A6
   Evidence: PMID 14770309, 14770310

496. Transport of 3, 4-Dihydroxy-L-Phenylalanine by Lat1 in Association with 4F2Hc, Across the Apical Surface of the Membranes
   L-dopa [extracellular] + leucine [cytosol] -> L-dopa [cytosol] + leucine [extracellular]
   Genes: SLC7A5 and SLC3A2
   Evidence: PMID 19035290, 12634921, 11901210

497. HMR_5873
   arginine [cytosol] + leucine [extracellular] + Na+ [extracellular] -> arginine [extracellular] + leucine [cytosol] + Na+ [cytosol]
   Genes: SLC7A6 or SLC7A7 or SLC3A2
   Evidence: PMID 14770309, 14770310

498. Hydrolysis of Leucylleucine, EC 3.4.13
   H2O + Leucylleucine <-> 2 leucine  (cytosol)
   Genes: LAP3
   Evidence: PMID 1908238, 1931152

499. Transport of L-Kynurenine, EC 5.1.3.1
   leucine [cytosol] + kynurenine [extracellular] <-> kynurenine [cytosol] + leucine [extracellular]
   Genes: SLC43A1

500. Transport of L-Kynurenine
   kynurenine [extracellular] <-> kynurenine [cytosol]
   Genes: SLC43A1 or SLC43A2

501. HMR_5874
   leucine [extracellular] + Na+ [extracellular] + ornithine [cytosol] -> leucine [cytosol] + Na+ [cytosol] + ornithine [extracellular]
   Genes: SLC7A6
   Evidence: PMID 14770309, 14770310

502. HMR_5875
   histidine [cytosol] + leucine [extracellular] + Na+ [extracellular] -> histidine [extracellular] + leucine [cytosol] + Na+ [cytosol]
   Genes: SLC7A6
   Evidence: PMID 14770309, 14770310

503. HMR_6384
   H+ [cytosol] + histidine [extracellular] + Na+ [extracellular] -> H+ [extracellular] + histidine [cytosol] + Na+ [cytosol]
   Genes: SLC38A5 or SLC38A2
   Evidence: PMID 12845534

504. HMR_5830
   glycine [extracellular] + histidine [cytosol] + Na+ [extracellular] -> glycine [cytosol] + histidine [extracellular] + Na+ [cytosol]
   Genes: SLC7A6
   Evidence: PMID 14770309, 14770310

505. HMR 9593
   chloride [extracellular] + histidine [extracellular] + 2 Na+ [extracellular] -> chloride [cytosol] + histidine [cytosol] + 2 Na+ [cytosol]
   Genes: SLC6A9

506. HMR_5835
   alanine [extracellular] + histidine [cytosol] + Na+ [extracellular] -> alanine [cytosol] + histidine [extracellular] + Na+ [cytosol]
   Genes: SLC7A6
   Evidence: PMID 14770309, 14770310

507. Transport of L-Histidine by Y+Lat1 Or Y+Lat2 Transporters
   arginine [cytosol] + histidine [extracellular] + Na+ [extracellular] -> arginine [extracellular] + histidine [cytosol] + Na+ [cytosol]
   Genes: (SLC7A6 and SLC3A2) or (SLC7A7 and SLC3A2)
   Evidence: PMID 11546643, 18195088

508. HMR_5840
   glutamine [extracellular] + histidine [cytosol] + Na+ [extracellular] -> glutamine [cytosol] + histidine [extracellular] + Na+ [cytosol]
   Genes: SLC7A6
   Evidence: PMID 14770309, 14770310

509. Transport of Histidine by Y+Lat1 Or Y+Lat2 with Symporter of H
   arginine [cytosol] + H+ [extracellular] + histidine [extracellular] -> arginine [extracellular] + H+ [cytosol] + histidine [cytosol]
   Genes: (SLC7A6 and SLC3A2) or (SLC7A7 and SLC3A2)
   Evidence: PMID 11546643, 18195088

510. HMR_5845
   histidine [cytosol] + Na+ [extracellular] + serine [extracellular] -> histidine [extracellular] + Na+ [cytosol] + serine [cytosol]
   Genes: SLC7A6
   Evidence: PMID 14770309, 14770310

511. HMR_5503
   serine [cytosol] + tyrosine [extracellular] <-> serine [extracellular] + tyrosine [cytosol]
   Genes: SLC7A5
   Evidence: PMID 14770309, 14770310

512. HMR_5508
   serine [cytosol] + valine [extracellular] <-> serine [extracellular] + valine [cytosol]
   Genes: SLC7A5
   Evidence: PMID 14770309, 14770310

513. HMR_5509
   serine [cytosol] + threonine [extracellular] <-> serine [extracellular] + threonine [cytosol]
   Genes: SLC7A5
   Evidence: PMID 14770309, 14770310

514. HMR_5636
   Na+ [extracellular] + serine [extracellular] + tryptophan [cytosol] -> Na+ [cytosol] + serine [cytosol] + tryptophan [extracellular]
   Genes: SLC7A6 or SLC7A5
   Evidence: PMID 14770309, 14770310

515. HMR_5665
   Na+ [extracellular] + serine [cytosol] + tryptophan [extracellular] -> Na+ [cytosol] + serine [extracellular] + tryptophan [cytosol]
   Genes: SLC7A6 or SLC7A5
   Evidence: PMID 14770309, 14770310

516. HMR_5638
   Na+ [extracellular] + serine [extracellular] + tyrosine [cytosol] -> Na+ [cytosol] + serine [cytosol] + tyrosine [extracellular]
   Genes: SLC7A6 or SLC7A5
   Evidence: PMID 14770309, 14770310

517. HMR_5695
   Na+ [extracellular] + serine [cytosol] + tyrosine [extracellular] -> Na+ [cytosol] + serine [extracellular] + tyrosine [cytosol]
   Genes: SLC7A6
   Evidence: PMID 14770309, 14770310

518. HMR_5641
   Na+ [extracellular] + proline [cytosol] + serine [extracellular] -> Na+ [cytosol] + proline [extracellular] + serine [cytosol]
   Genes: SLC7A6 or SLC7A5
   Evidence: PMID 14770309, 14770310

519. HMR_5527
   proline [cytosol] + tryptophan [extracellular] <-> proline [extracellular] + tryptophan [cytosol]
   Genes: SLC7A5 or ABCA1
   Evidence: PMID 14770309, 14770310

520. HMR_5544
   proline [cytosol] + tyrosine [extracellular] <-> proline [extracellular] + tyrosine [cytosol]
   Genes: SLC7A5
   Evidence: PMID 14770309, 14770310

521. HMR_5564
   proline [cytosol] + valine [extracellular] <-> proline [extracellular] + valine [cytosol]
   Genes: SLC7A5
   Evidence: PMID 14770309, 14770310

522. HMR_5565
   proline [cytosol] + threonine [extracellular] <-> proline [extracellular] + threonine [cytosol]
   Genes: SLC7A5
   Evidence: PMID 14770309, 14770310

523. HMR_5740
   Na+ [extracellular] + proline [extracellular] + serine [cytosol] -> Na+ [cytosol] + proline [cytosol] + serine [extracellular]
   Genes: SLC7A6
   Evidence: PMID 14770309, 14770310

524. HMR_5656
   methionine [extracellular] + Na+ [extracellular] + proline [cytosol] -> methionine [cytosol] + Na+ [cytosol] + proline [extracellular]
   Genes: SLC7A6 or SLC7A5
   Evidence: PMID 14770309, 14770310

525. HMR_5741
   methionine [cytosol] + Na+ [extracellular] + proline [extracellular] -> methionine [extracellular] + Na+ [cytosol] + proline [cytosol]
   Genes: SLC7A6
   Evidence: PMID 14770309, 14770310

526. HMR_5658
   methionine [extracellular] + Na+ [extracellular] + valine [cytosol] -> methionine [cytosol] + Na+ [cytosol] + valine [extracellular]
   Genes: SLC7A6 or SLC7A5
   Evidence: PMID 14770309, 14770310

527. HMR_5771
   methionine [cytosol] + Na+ [extracellular] + valine [extracellular] -> methionine [extracellular] + Na+ [cytosol] + valine [cytosol]
   Genes: SLC7A6
   Evidence: PMID 14770309, 14770310

528. HMR_5659
   methionine [extracellular] + Na+ [extracellular] + threonine [cytosol] -> methionine [cytosol] + Na+ [cytosol] + threonine [extracellular]
   Genes: SLC7A6 or SLC7A5
   Evidence: PMID 14770309, 14770310